Drug metabolism in Bacillus cereus ATCC 4342
Subsystem of AGORA2 Bacillus cereus ATCC 4342, a genome-scale metabolic model of Bacillus cereus ATCC 4342, version 2.01. It holds 8 reactions and 9 genes.

reaction | equation | compartment | EC | gene rule | PMID
5-aminosalicylic acid acetylation | 5-Aminosalicylic Acid (Mesalamine) + Acetyl-CoA -> N-Acetyl-5-Aminosalicylic Acid + CoA | cytosol | - | 526977.3.3036_48.peg | -
Glycerone Phosphate Phosphohydrolase (Fostamatinib) | O2 [extracellular space] + R788 (Fostamatinib) [extracellular space] -> CO2 [extracellular space] + H+ [cytosol] + phosphate [cytosol] + R406 [extracellular space] | several | - | 526977.3.2681.peg or 526977.3.4124.peg | -
Chloramphenicol Microbiota nitroreduction | Chloramphenicol + H+ + NADPH <-> H2O + NADP+ + Nitrosochloramphenicol | cytosol | - | 526977.3.2799.peg or 526977.3.3188.peg | -
Clonazepam Microbiota nitroreduction | Clonazepam + 3 H+ + 3 NADPH <-> 7-Aminoclonazepam + 2 H2O + 3 NADP+ | cytosol | - | 526977.3.2799.peg or 526977.3.3188.peg | -
Cytidine Deaminase (Gemcitabine) | Gemcitabine + H2O + H+ -> 2,2-Difluorodeoxyuridine + Ammonium | cytosol | - | 526977.3.1431.peg or 526977.3.26.peg or 526977.3.4072.peg | -
Cytosine Deaminase (5-Fluorocytosine) | 5-Fluorocytosine + H2O + H+ -> 5-Fluorouracil + Ammonium | cytosol | - | 526977.3.4275.peg | -
5-aminosalicylic acid acetylation | Acetyl-CoA + Isoniazid <-> N-Acetylisoniazid + CoA | cytosol | - | 526977.3.3036_48.peg | -
Nitrazepam Microbiota nitroreduction | 3 H+ + 3 NADPH + Nitrazepam, Benzalin, Neozepam <-> 7-Amino Nitrozepam + 2 H2O + 3 NADP+ | cytosol | - | 526977.3.2799.peg or 526977.3.3188.peg | -

Genes: 526977.3.3036_48.peg, 526977.3.2681.peg, 526977.3.4124.peg, 526977.3.2799.peg, 526977.3.3188.peg, 526977.3.1431.peg, 526977.3.26.peg, 526977.3.4072.peg, 526977.3.4275.peg